One subsystem of AGORA2 Bacteroides fragilis CL07T00C01, a genome-scale metabolic model of Bacteroides fragilis CL07T00C01, version 2.01: 9 reactions and 16 genes.

- Alanopine + H2O + NAD+ ⇌ L-alanine + H+ + NADH + Pyruvate in the cytosol. 2,2-iminodipropanoate:NAD+ oxidoreductase (L-alanine-forming), encoded by WP_005792069.1.
- beta-Alanopine + H2O + NAD+ ⇌ beta-alanine + H+ + NADH + Pyruvate in the cytosol. N-(D-1-carboxyethyl)-beta-alanine:NAD+ oxidoreductase(beta-alanine-forming), encoded by WP_005799027.1 or HMPREF1055_RS05080 or WP_005797943.1.
- H2O + N-Acetyl-beta-alanine ⇌ Acetate + beta-alanine in the cytosol. N-Acetyl-beta-alanine amidohydrolase, encoded by WP_005788940.1 or HMPREF1055_RS02460 or HMPREF1055_RS03365 or WP_005788533.1.
- 4-Aminobutanal + H2O + NAD+ → 4-Aminobutanoate + 2 H+ + NADH in the cytosol. Aminobutyraldehyde Dehydrogenase (EC 1.2.1.-, 1.2.1.19, 1.2.1.3), encoded by (HMPREF1055_RS04575 or WP_032535266.1) or (WP_005784257.1 or HMPREF1055_RS10215). Rhea 19108; KEGG R02549; MetaNetX MNXR95191.
- 4-Aminobutanal + H2O + NADP+ ⇌ 4-Aminobutanoate + 2 H+ + NADPH in the cytosol. 4-Aminobutyraldehyde:nad[c]+ oxidoreductase (EC 1.2.1.3), encoded by HMPREF1055_RS04575 or WP_032535266.1. MetaNetX MNXR14923.
- L-glutamate + 3-oxopropanoate → 2-Oxoglutarate + beta-alanine in the cytosol. 3-Aminopropanoate:2-oxoglutarate aminotransferase, irreversible (EC 2.6.1.19, 2.6.1.55), encoded by WP_005793443.1. MetaNetX MNXR32735.
- L-aspartate + H+ → beta-alanine + CO2 in the cytosol. Aspartate 1-Decarboxylase (EC 4.1.1.11, 4.1.1.15), encoded by 997882.3.1968.peg. Rhea 19500; KEGG R00489; MetaNetX MNXR96077.
- beta-Alanyl-CoA ⇌ H+ + Ammonium + acryloyl-CoA(4-) in the cytosol. beta-Alanyl-CoA cmmonia-lyase, encoded by HMPREF1055_RS10535 or WP_005784384.1.
- beta-Aminopropion aldehyde + H2O + NAD+ → beta-alanine + 2 H+ + NADH in the cytosol. Beta-Aminopropion Aldehyde:NAD+ Oxidoreductase, encoded by WP_032535266.1 or HMPREF1055_RS04575. MetaNetX MNXR95891.

Subsystem: Beta-alanine metabolism